One subsystem of Model Exported from COBRA Toolbox (Rimmi-K/chkn26), a genome-scale metabolic model of an organism or community that the file does not name: 16 reactions and 6 genes.

- Sodium [unknownCompartment3] <-> Sodium [cytosol]. Sodium transport (uniport), no gene assigned.
- Zinc [cytosol] -> Zinc [unknownCompartment3]. Cation Diffusion Facilitator (Cdf) Tcdb:2.A.4.2.3, no gene assigned.
- CMP [unknownCompartment3] + CMP-N-acetyl-beta-neuraminate(2-) [cytosol] <-> CMP [cytosol] + CMP-N-acetyl-beta-neuraminate(2-) [unknownCompartment3]. CMP-Sia Golgi transport via CMP antiport, encoded by 395184.
- UMP [unknownCompartment3] + UDP-N-acetyl-alpha-D-glucosamine(2-) [cytosol] <-> UMP [cytosol] + UDP-N-acetyl-alpha-D-glucosamine(2-) [unknownCompartment3]. UDP-GlcNAc Golgi transport via CMP antiport, encoded by 101751744.
- UMP [unknownCompartment3] + UDP-D-xylose [cytosol] <-> UMP [cytosol] + UDP-D-xylose [unknownCompartment3]. UDP-Xyl Golgi transport via CMP antiport, encoded by 416698.
- (2R,3S,4R,5R)-5-(6-amino-9H-purin-9-yl)-4-hydroxy-2-({[(sulfonatooxy)phosphinato]oxy}methyl)oxolan-3-yl phosphate [cytosol] <-> (2R,3S,4R,5R)-5-(6-amino-9H-purin-9-yl)-4-hydroxy-2-({[(sulfonatooxy)phosphinato]oxy}methyl)oxolan-3-yl phosphate [unknownCompartment3]. 3'-Phosphoadenylyl sufate Golgi transport, no gene assigned.
- GDP-L-fucose(2-) [cytosol] + GMP C10H12N5O8P [unknownCompartment3] <-> GMP [cytosol] + GDP-L-fucose(2-) [unknownCompartment3]. GDPFuc Golgi transport via CMP antiport, encoded by 423203.
- ATP [cytosol] + H2O [cytosol] + Copper [cytosol] <-> ADP [cytosol] + phosphate [cytosol] + Copper [unknownCompartment3]. Copper transportation to golgi apparatus, no gene assigned.
- diglyceride [unknownCompartment3] -> diglyceride [cytosol]. Diacylglycerol Golgi Export, no gene assigned.
- CO2 [cytosol] <-> CO2 [unknownCompartment3]. CO2 Golgi transport, no gene assigned.
- CoA [cytosol] <-> CoA [unknownCompartment3]. CoA transport in Golgi via diffusion, no gene assigned.
- H+ [unknownCompartment3] + Sodium [cytosol] <-> H+ [cytosol] + Sodium [unknownCompartment3]. Sodium proton antiporter (H:NA is 1:1), encoded by 418676 or 419356.
- H+ [unknownCompartment3] + Potassium [cytosol] <-> H+ [cytosol] + Potassium [unknownCompartment3]. Potassium transport  via proton antiport, encoded by 418676 or 419356.
- disialyl galactosylgloboside [cytosol] <-> disialyl galactosylgloboside [unknownCompartment3]. acnacngalgbside hs intracellular transport, no gene assigned.
- H2O [cytosol] <-> H2O [unknownCompartment3]. H2O transport, Golgi apparatus, no gene assigned.
- phosphate [unknownCompartment3] -> phosphate [cytosol]. Phosphate transport, Golgi apparatus, no gene assigned.

Genes: 395184, 101751744, 416698, 423203, 418676, 419356

Subsystem: Transport, golgi apparatus